Glutamate metabolism in Homo sapiens
Subsystem of Shen2019 (dwgoblue/SCOOTI), a genome-scale metabolic model of Homo sapiens. It holds 12 reactions and 15 genes.

1. L-alanine transaminase (ALATA_L), EC 2.6.1.2
   2-Oxoglutarate + L-Alanine ⇌ L-Glutamate + Pyruvate  (cytosol)
   Genes: GPT or GPT2

2. glutamine synthetase (GLNS), EC 6.3.1.2
   ATP + L-Glutamate + Ammonium → ADP + L-Glutamine + H+ + Phosphate  (cytosol)
   Genes: GLUL or LGSN

3. Glutamate Decarboxylase (GLUDC), EC 4.1.1.15
   L-Glutamate + H+ → 4-Aminobutanoate + CO2  (cytosol)
   Genes: GAD1 or GAD2 or GAD1

4. carbamoyl-phosphate synthase (ammonia) (mitochondria (CBPSam), EC 6.3.4.16, 6.3.5.5
   2 ATP + Bicarbonate + Ammonium → 2 ADP + Carbamoyl phosphate + 2 H+ + Phosphate  (mitochondrion)
   Genes: CPS1 or CPS1

5. glutaminase (mitochondrial) (GLUNm), EC 1.4.1.13, 1.4.7.1, 3.5.1.2
   L-Glutamine + H2O → L-Glutamate + Ammonium  (mitochondrion)
   Genes: GLS or GLS2 or GLS2

6. 4-aminobutyrate transaminase, reversible (mitochondrial) (ABTArm), EC 2.6.1.19
   4-Aminobutanoate + 2-Oxoglutarate ⇌ L-Glutamate + Succinic semialdehyde  (mitochondrion)
   Genes: ABAT or ABAT

7. glutamate dehydrogenase (NAD) (mitochondrial) (GLUDxm)
   L-Glutamate + H2O + NAD+ ⇌ 2-Oxoglutarate + H+ + NADH + Ammonium  (mitochondrion)
   Genes: GLUD2 or GLUD1

8. glutamate dehydrogenase (NADP), mitochondrial (GLUDym), EC 1.4.1.13, 1.4.1.3, 1.4.1.4
   L-Glutamate + H2O + NADP+ ⇌ 2-Oxoglutarate + H+ + NADPH + Ammonium  (mitochondrion)
   Genes: GLUD2 or GLUD1

9. succinate-semialdehyde dehydrogenase (NAD) reversible (mitochondrial) (SSALxm), EC 1.2.1.16, 1.2.1.24
   H2O + NAD+ + Succinic semialdehyde → 2 H+ + NADH + Succinate  (mitochondrion)
   Genes: ALDH5A1 or ALDH5A1

10. glutathione oxidoreductase (GTHO)
   Oxidized glutathione + H+ + NADPH → 2 Reduced glutathione + NADP+  (cytosol)
   Genes: GSR

11. glutathione oxidoreductase (GTHOm), EC 1.8.1.7
   Oxidized glutathione + H+ + NADPH → 2 Reduced glutathione + NADP+  (mitochondrion)
   Genes: GSR

12. 1-pyrroline-5-carboxylate dehydrogenase, mitochondrial (P5CDm), EC 1.2.1.88, 1.5.1.12
   1-Pyrroline-5-carboxylate + 2 H2O + NAD+ → L-Glutamate + H+ + NADH  (mitochondrion)
   Genes: ALDH4A1 or ALDH4A1